Shigella boydii CDC 3083-94_GCF_000020185.1.seed (wupeng1998/PEAR): Exchange and demand reactions
Organism: Shigella boydii
152 reactions.

Boundary reactions, extracellular, both ways: H+; Na+; H2O; Ca2+; Cu2+; NH3; Ni2+; K+; Phosphate; Zn2+; Fe2+; Sulfate; Mn2+; Co2+; Cl-; D-Glucose; Mg; fe3; O2.
Boundary reactions, extracellular, leaves the system: Adenosine; Fumarate; Nitrite; Ornithine; Galactose; Succinate; L-methionine R-oxide; Pb; Xylose; Glycine; Deoxyuridine; PPi; Putrescine; Salicin; L-Threonine; L-Proline; Cd2+; Cbl; Inosine; Pyruvate; GLUM; D-Fructose; Glycerol-3-phosphate; L-Glutamate; Ubiquinone-8; Ubiquinol-8; Cytidine; L-Leucine; Thymidine; L-Arabinose; D-Mannitol; Cys-Gly; GLCN; L-Arginine; hexanesulfonate; Maltose; Nicotinamide ribonucleotide; Glycerol; GABA; D-glucose-6-phosphate; L-Methionine; Deoxyadenosine; Uridine; Palmitate; L-Histidine; Deoxycytidine; Sucrose; ethanesulfonate; Dulcose; Taurine; 2-keto-3-deoxygluconate; D-Serine; Spermidine; L-Serine; PAN; Acetate; Ferrichrome; D-Methionine; L-Aspartate; N-Acetyl-D-glucosamine; L-Alanine; Gly-Cys; L-Lysine; Ursin; Deoxyguanosine; Glucuronate; XAN; L-Asparagine; Phenylpropanoate; Deoxyinosine; Sorbitol; D-Galacturonate; Heme; D-Alanine; D-Mannose; L-Lactate; Isethionate; butanesulfonate; BET; L-Tryptophan; Formate; Myristic acid; D-Glucarate; Phosphonate; Guanosine; L-Methionine S-oxide; Hg2+; Aminoethanol; D-Malate; Nitrate; TRHL; D-Ribose; HYXN; Sulfoacetate; H2S2O3; L-Tyrosine; L-Isoleucine; L-Ascorbate; Vitamin B12; methanesulfonate; Uracil; L-Glutamine; L-Valine; ocdca; L-Rhamnose; Thiamin; L-Phenylalanine; L-Malate; L-Fucose 1-phosphate; CELB; D-mannose-6-phosphate; Adenine; L-Cystine; GSH; Calomide; Ala-Ala; Chitobiose; N-Acetylmuramate; alpha-Mannosylglycerate; psicoselysine; fructoselysine; Arsenite; 4-Hydroxybenzoate; Enterobactin; Methanol; CO2; Fe-enterochlin; 4-Hydroxy-benzylalcohol.
Boundary reactions, cytosol, leaves the system: S-Adenosyl-4-methylthio-2-oxobutanoate; Biomass; glycogen(n-1); 5'-Deoxyadenosine; p-Cresol.